Transport, Outer Membrane Porin in an organism or community that the file does not name
Subsystem of lane122s000607_bin.3.o (franciscozorrilla/soil_auxo), a genome-scale metabolic model of an organism or community that the file does not name. It holds 37 reactions.
The model file names no subsystems; reactions are grouped by the subsystem or pathway that their identifiers have in BiGG, VMH, KEGG or MetaCyc, so a group may be only a fragment of its pathway.

1. Agmatine transport via diffusion (extracellular to periplasm)
   Agmatine [extracellular space] <-> Agmatine [periplasm]

2. D-alanyl-D-alanine (DalaDala) transport via diffusion (extracellular to periplasm)
   D-Alanyl-D-alanine [extracellular space] <-> D-Alanyl-D-alanine [periplasm]

3. L-alanine transport via diffusion (extracellular to periplasm)
   L-Alanine [extracellular space] <-> L-Alanine [periplasm]

4. GlcNAc-anhMurNAc transport via diffusion (extracellular to periplasm)
   N-Acetyl-D-glucosamine(anhydrous)N-Acetylmuramic acid [extracellular space] <-> N-Acetyl-D-glucosamine(anhydrous)N-Acetylmuramic acid [periplasm]

5. L-arabinose transport via diffusion (extracellular to periplasm)
   L-Arabinose [extracellular space] <-> L-Arabinose [periplasm]

6. L-arginine transport via diffusion (extracellular to periplasm)
   L-Arginine [extracellular space] <-> L-Arginine [periplasm]

7. Butanesulfonate transport via diffusion (extracellular to periplasm)
   Butanesulfonate [extracellular space] <-> Butanesulfonate [periplasm]

8. Cadmium (Cd+2) transport via diffusion (extracellular to periplasm)
   Cadmium [extracellular space] <-> Cadmium [periplasm]

9. CO2 transport via diffusion (extracellular to periplasm)
   CO2 [extracellular space] <-> CO2 [periplasm]
   Genes: none (spontaneous)

10. Copper (Cu+2) transport via diffusion (extracellular to periplasm)
   Copper [extracellular space] <-> Copper [periplasm]

11. L-cysteine transport via diffusion (extracellular to periplasm)
   L-Cysteine [extracellular space] <-> L-Cysteine [periplasm]

12. Decanoate transport via diffusion (extracellular to periplasm)
   Decanoate (n-C10:0) [extracellular space] <-> Decanoate (n-C10:0) [periplasm]

13. Ethanesulfonate transport via diffusion (extracellular to periplasm)
   Ethanesulfonate [extracellular space] <-> Ethanesulfonate [periplasm]

14. Formate transport via diffusion (extracellular to periplasm)
   Formate [extracellular space] <-> Formate [periplasm]

15. Glycero-3-phosphocholine transport via diffusion (extracellular to periplasm)
   Sn-Glycero-3-phosphocholine [extracellular space] <-> Sn-Glycero-3-phosphocholine [periplasm]

16. Glycero-3-phosphoethanolamine transport via diffusion (extracellular to periplasm)
   Sn-Glycero-3-phosphoethanolamine [extracellular space] <-> Sn-Glycero-3-phosphoethanolamine [periplasm]

17. D-gluconate transport via diffusion (extracellular to periplasm)
   D-Gluconate [extracellular space] <-> D-Gluconate [periplasm]

18. Glutathione transport via diffusion (extracellular to periplasm)
   Reduced glutathione [extracellular space] <-> Reduced glutathione [periplasm]

19. H2O transport via diffusion (extracellular to periplasm)
   H2O [extracellular space] <-> H2O [periplasm]
   Genes: none (spontaneous)

20. Hexanoate transport via diffusion (extracellular to periplasm)
   Hexanoate (n-C6:0) [extracellular space] <-> Hexanoate (n-C6:0) [periplasm]

21. L-isoleucine transport via diffusion (extracellular to periplasm)
   L-Isoleucine [extracellular space] <-> L-Isoleucine [periplasm]

22. Isethionate transport via diffusion (extracellular to periplasm)
   Isethionic acid [extracellular space] <-> Isethionic acid [periplasm]

23. Lactose transport via diffusion (extracellular to periplasm)
   Lactose [extracellular space] <-> Lactose [periplasm]

24. L-leucine transport via diffusion (extracellular to periplasm)
   L-Leucine [extracellular space] <-> L-Leucine [periplasm]

25. L-methionine transport via diffusion (extracellular to periplasm)
   L-Methionine [extracellular space] <-> L-Methionine [periplasm]

26. Magnesium (Mg+2) transport via diffusion (extracellular to periplasm)
   Magnesium [extracellular space] <-> Magnesium [periplasm]

27. Ammonia transport via diffusion (extracellular to periplasm)
   Ammonium [extracellular space] <-> Ammonium [periplasm]
   Genes: none (spontaneous)

28. Oxygen transport via diffusion (extracellular to periplasm)
   O2 [extracellular space] <-> O2 [periplasm]
   Genes: none (spontaneous)

29. Octanoate transport via diffusion (extracellular to periplasm)
   Octanoate (n-C8:0) [extracellular space] <-> Octanoate (n-C8:0) [periplasm]

30. L-Prolinylglycine transport via diffusion (extracellular to periplasm)
   L-Prolinylglycine [extracellular space] <-> L-Prolinylglycine [periplasm]

31. Ribose transport via diffusion (extracellular to periplasm)
   D-Ribose [extracellular space] <-> D-Ribose [periplasm]

32. Sulfite transport via diffusion (extracellular to periplasm)
   Sulfite [extracellular space] <-> Sulfite [periplasm]

33. Spermidine transport via diffusion (extracellular to periplasm)
   Spermidine [extracellular space] <-> Spermidine [periplasm]

34. Sulfoaceate transport via diffusion (extracellular to periplasm)
   Sulfoacetate [extracellular space] <-> Sulfoacetate [periplasm]

35. Taurine transport via diffusion (extracellular to periplasm)
   Taurine [extracellular space] <-> Taurine [periplasm]

36. Thiosulfate transport via diffusion (extracellular to periplasm)
   Thiosulfate [extracellular space] <-> Thiosulfate [periplasm]

37. L-valine transport via diffusion (extracellular to periplasm)
   L-Valine [extracellular space] <-> L-Valine [periplasm]